AGORA2 Klebsiella pneumoniae subsp rhinoscleris ATCC 13884: Transport
Organism: Klebsiella pneumoniae subsp rhinoscleris ATCC 13884
4 reactions.
Reactions are grouped by the subsystem they have in other AGORA2 strains.

1. Benzoate Transport (Diffusion), periplasmatic (BZtpp)
   benzoate [periplasm] <=> benzoate [cytoplasm]

2. Mucolactone diffusion extracellular to periplasm (MUCLtex)
   mucolactone [extracellular] <=> mucolactone [periplasm]

3. Mucolactone transport in via proton symport reversible periplasmatic (MUCLt2rpp)
   H+ [periplasm] + mucolactone [periplasm] <=> H+ [cytoplasm] + mucolactone [cytoplasm]

4. Trimethylamine N-oxide transport via proton symport, reversible, periplasmatic (TMAOt2rpp)
   H+ [periplasm] + Trimethylamine N-oxide [periplasm] <=> H+ [cytoplasm] + Trimethylamine N-oxide [cytoplasm]